45067.5 (emmamglass/PATHGENN): Limonene and pinene degradation
Organism: Legionella lansingensis
5 reactions and 7 genes.
The model file names no subsystems; reactions are grouped by the subsystem or pathway that their identifiers have in BiGG, VMH, KEGG or MetaCyc, so a group may be only a fragment of its pathway.
Identifiers like lmoi:VV02_08280 are KEGG genes, often of other species, which seem to stand in for this genome's matching genes.

reaction | equation | compartment | EC | gene rule | PMID
4-isopropenyl-7-methyloxepan-2-one lactonohydrolase | (4S,7R)-4-Isopropenyl-7-methyl-2-oxo-oxepanone + H2O → (3S)-6-Hydroxy-3-isopropenyl-heptanoate + H+ | cytosol | 3.1.1.83 | lmoi:VV02_08280 or kphy:AOZ06_24390 | -
cis-2-Methyl-5-isopropylhexa-2,5-dienoyl-CoA hydro-lyase | cis-2-Methyl-5-isopropylhexa-2,5-dienoyl-CoA + H2O ⇌ 3-Hydroxy-2,6-dimethyl-5-methylene-heptanoyl-CoA | cytosol | 4.2.1.17 | llg:44548918_01649 or llg:44548918_01189 | -
trans-2-Methyl-5-isopropylhexa-2,5-dienoyl-CoA hydro-lyase | trans-2-Methyl-5-isopropylhexa-2,5-dienoyl-CoA + H2O ⇌ 3-Hydroxy-2,6-dimethyl-5-methylene-heptanoyl-CoA | cytosol | 4.2.1.17 | llg:44548918_01649 or llg:44548918_01189 | -
Perillyl-alcohol:NAD+ oxidoreductase | Perillyl alcohol + NAD ⇌ Perillaldehyde + NADH + H+ | cytosol | 1.1.1.144 | ag:AAC25032 | -
Aldehyde:NAD+ oxidoreductase | Perillaldehyde + H2O + NAD ⇌ Perillic acid + NADH + 2 H+ | cytosol | 1.2.1.3 | llg:44548918_01114 or bxe:Bxe_A0172 | -